1650663.0 (lanl/friendlyNets): Sulfur metabolism
Organism: Allofournierella massiliensis
3 reactions and 2 genes.
The model file names no subsystems; reactions are grouped by the subsystem or pathway that their identifiers have in BiGG, VMH, KEGG or MetaCyc, so a group may be only a fragment of its pathway.

reaction | equation | compartment | EC | gene rule | PMID
rxn05239_c0: adenosine 3',5'-bisphosphate,sulfite:oxidized-thioredoxin oxidoreductase (3'-phosphoadenosine-5'-phosphosulfate -forming) | 3-phosphoadenylylsulfate + trdrd => Adenosine 3-5-bisphosphate + H+ + Sulfite + trdox | cytosol | 1.8.4.8 | WP_058964028.1 or WP_058965585.1 | -
rxn16341_c0: hydrogen-sulfide:flavocytochrome c oxidoreductase | 2 Cytochrome c3+ + H2S => H+ + S + 2 Cytochrome c2+ | cytosol | 1.8.2.3 | - | -
rxn40040_c0 | 5 H2O + 8 Cytochrome c3+ + H2S2O3 => 2 Sulfate + 11 H+ + 8 Cytochrome c2+ | cytosol | - | - | -